# Citrate cycle (TCA cycle) - Chlamydia trachomatis L2/25667R
KEGG pathway ctrr00020
Organism: Chlamydia trachomatis L2/25667R (Prokaryotes > Bacteria > Chlamydiota > Chlamydia)
The steps and any description are KEGG's general ones. This genome's genes are matched to them by orthology.
Only part of this genome's gene assignments is listed here.
Class: Metabolism > Carbohydrate metabolism

[Citrate cycle, second carbon oxidation, 2-oxoglutarate => oxaloacetate (module M00011, complete in this genome)]
Step 1: 2-Oxoglutarate + Enzyme N6-(lipoyl)lysine => [Dihydrolipoyllysine-residue succinyltransferase] S-succinyldihydrolipoyllysine. 2-Oxoglutarate + Thiamin diphosphate <=> 3-Carboxy-1-hydroxypropyl-ThPP + CO2 (R00621, EC 1.2.4.2). Catalysed by 2-oxoglutarate dehydrogenase E1 component: L225667R_00056. Then: 3-Carboxy-1-hydroxypropyl-ThPP + Enzyme N6-(lipoyl)lysine <=> [Dihydrolipoyllysine-residue succinyltransferase] S-succinyldihydrolipoyllysine + Thiamin diphosphate (R03316, EC 1.2.4.2). Catalysed by 2-oxoglutarate dehydrogenase E1 component: L225667R_00056. Alternatively: 2-Oxoglutarate + Enzyme N6-(lipoyl)lysine <=> [Dihydrolipoyllysine-residue succinyltransferase] S-succinyldihydrolipoyllysine + CO2 (R01700, EC 1.2.4.2). Catalysed by 2-oxoglutarate dehydrogenase E1 component: L225667R_00056.
Step 2: [Dihydrolipoyllysine-residue succinyltransferase] S-succinyldihydrolipoyllysine <=> Succinyl-CoA + Enzyme N6-(dihydrolipoyl)lysine. Succinyl-CoA + Enzyme N6-(dihydrolipoyl)lysine <=> CoA + [Dihydrolipoyllysine-residue succinyltransferase] S-succinyldihydrolipoyllysine (R02570, EC 2.3.1.61). Catalysed by 2-oxoglutarate dehydrogenase E2 component (dihydrolipoamide succinyltransferase): L225667R_00057, L225667R_00416.
Step 3: Enzyme N6-(dihydrolipoyl)lysine <=> Enzyme N6-(lipoyl)lysine. Enzyme N6-(dihydrolipoyl)lysine + NAD+ <=> Enzyme N6-(lipoyl)lysine + NADH + H+ (R07618, EC 1.8.1.4). Catalysed by dihydrolipoyl dehydrogenase: L225667R_00587.
Step 4: Succinyl-CoA <=> Succinate. ATP + Succinate + CoA <=> ADP + Orthophosphate + Succinyl-CoA (R00405, EC 6.2.1.5). Catalysed by succinyl-CoA synthetase alpha subunit: L225667R_00876; succinyl-CoA synthetase beta subunit: L225667R_00875.
Step 5: Succinate <=> Fumarate. Quinone + Succinate <=> Hydroquinone + Fumarate (R02164, EC 1.3.5.1). Catalysed by succinate dehydrogenase flavoprotein subunit: L225667R_00622; succinate dehydrogenase iron-sulfur subunit: L225667R_00621.
Step 6: Fumarate <=> (S)-Malate. (S)-Malate <=> Fumarate + H2O (R01082, EC 4.2.1.2). Catalysed by fumarate hydratase, class II: L225667R_00913.
Step 7: (S)-Malate <=> Oxaloacetate. (S)-Malate + NAD+ <=> Oxaloacetate + NADH + H+ (R00342, EC 1.1.1.37). Catalysed by malate dehydrogenase: L225667R_00391.

[Pyruvate oxidation, pyruvate => acetyl-CoA (module M00307, complete in this genome)]
Step 1: Pyruvate + Thiamin diphosphate => 2-(alpha-Hydroxyethyl)thiamine diphosphate. Pyruvate + Thiamin diphosphate <=> 2-(alpha-Hydroxyethyl)thiamine diphosphate + CO2 (R00014, EC 1.2.4.1). Catalysed by pyruvate dehydrogenase E1 component subunit alpha: L225667R_00251; pyruvate dehydrogenase E1 component subunit beta: L225667R_00252.
Step 2: 2-(alpha-Hydroxyethyl)thiamine diphosphate + Enzyme N6-(lipoyl)lysine <=> [Dihydrolipoyllysine-residue acetyltransferase] S-acetyldihydrolipoyllysine + Thiamin diphosphate (R03270, EC 1.2.4.1). Catalysed by pyruvate dehydrogenase E1 component subunit alpha: L225667R_00251; pyruvate dehydrogenase E1 component subunit beta: L225667R_00252.
Step 3: [Dihydrolipoyllysine-residue acetyltransferase] S-acetyldihydrolipoyllysine <=> Acetyl-CoA + Enzyme N6-(dihydrolipoyl)lysine. Acetyl-CoA + Enzyme N6-(dihydrolipoyl)lysine <=> CoA + [Dihydrolipoyllysine-residue acetyltransferase] S-acetyldihydrolipoyllysine (R02569, EC 2.3.1.12). Catalysed by pyruvate dehydrogenase E2 component (dihydrolipoyllysine-residue acetyltransferase): L225667R_00253.
  Alternative to steps 1-3: Pyruvate => Acetyl-CoA. Pyruvate + CoA + NAD+ <=> Acetyl-CoA + CO2 + NADH + H+ (R00209, EC 1.2.1.104). Catalysed by pyruvate dehydrogenase E1 component subunit alpha: L225667R_00251; pyruvate dehydrogenase E1 component subunit beta: L225667R_00252; dihydrolipoyl dehydrogenase: L225667R_00587; pyruvate dehydrogenase E2 component (dihydrolipoyllysine-residue acetyltransferase): L225667R_00253.
Step 4: Enzyme N6-(dihydrolipoyl)lysine <=> Enzyme N6-(lipoyl)lysine. Reaction R07618 (L225667R_00587), as in step 3 of module M00011.

[Further reactions]
  Oxaloacetate => Phosphoenolpyruvate. GTP + Oxaloacetate <=> GDP + Phosphoenolpyruvate + CO2 (R00431, EC 4.1.1.32). Catalysed by phosphoenolpyruvate carboxykinase (GTP): L225667R_00752.
  Oxaloacetate => Phosphoenolpyruvate. ITP + Oxaloacetate <=> IDP + Phosphoenolpyruvate + CO2 (R00726, EC 4.1.1.32). Catalysed by phosphoenolpyruvate carboxykinase (GTP): L225667R_00752.

[Modules complete in this genome]
  Citrate cycle, second carbon oxidation, 2-oxoglutarate => oxaloacetate (M00011)
  Pyruvate oxidation, pyruvate => acetyl-CoA (M00307)
